One subsystem of 3C02 (sirno/niche_expansion_data), a genome-scale metabolic model of an organism or community that the file does not name: 4 reactions and 4 genes.
The model file names no subsystems; reactions are grouped by the subsystem or pathway that their identifiers have in BiGG, VMH, KEGG or MetaCyc, so a group may be only a fragment of its pathway.

- L-Alanine + H2O + NAD+ => H+ + NADH + Ammonium + Pyruvate in the cytosol. L-alanine dehydrogenase (EC 1.4.1.1), encoded by SEED_fig_666_1483_peg_3295.
- L-Aspartate 4-semialdehyde + H+ + NADPH + Putrescine => H2O + NADP+ + Carboxyspermidine in the cytosol. Carboxyspermidine dehydrogenase (EC 1.5.1.43), encoded by SEED_fig_666_1483_peg_4061.
- H+ + Carboxyspermidine => CO2 + Spermidine in the cytosol. Carboxynorspermidine decarboxylase (EC 4.1.1.96), encoded by SEED_fig_666_1483_peg_4062.
- N2-Acetyl-L-ornithine + L-Glutamate <=> N-Acetyl-L-glutamate + Ornithine in the cytosol. Ornithine transacetylase (EC 2.3.1.35), encoded by SEED_fig_666_1483_peg_4538.

Subsystem: Amino Acid Metabolism